Reactions with no subsystem in Helicobacter winghamensis (metagenomic species pangenome msp_0936c) (part 2 of 2)
Subsystem of Gut microbiome atlas model msp_0936c, a genome-scale metabolic model of Helicobacter winghamensis (metagenomic species pangenome msp_0936c). It holds 337 reactions.

164. diacylglycerol kinase (n-C12:0), EC 2.7.1.107
   ATP + 1,2-Diacyl-sn-glycerol didodecanoyl → ADP + 1,2-didodecanoyl-sn-glycerol 3-phosphate  (cytosol)

165. CDP-diacylglycerol synthetase (n-C12:0), EC 2.7.7.41
   CTP + 1,2-didodecanoyl-sn-glycerol 3-phosphate ⇌ PPi + CDP-1,2-didodecanoylglycerol  (cytosol)

166. Phosphatidylglycerol synthase (n-C12:0), EC 2.7.8.5
   Glycerol-3-phosphate + CDP-1,2-didodecanoylglycerol ⇌ CMP + Phosphatidylglycerophosphate didodecanoyl  (cytosol)

167. Phosphatidylserine syntase (n-C12:0), EC 2.7.8.8
   L-Serine + CDP-1,2-didodecanoylglycerol → CMP + H+ + phosphatidylserine didodecanoyl  (cytosol)

168. Phosphatidylserine decarboxylase (n-C12:0), EC 4.1.1.65
   2 H+ + phosphatidylserine didodecanoyl ⇌ CO2 + phosphatidylethanolamine didodecanoyl  (cytosol)

169. Phospholipase A1 (phosphatidylethanolamine, n-C12:0) (periplasm), EC 3.1.1.32
   H2O + phosphatidylethanolamine didodecanoyl → H+ + ddca + 2-Acyl-sn-glycero-3-phosphoethanolamine dodecanoyl  (cytosol)

170. Phospholipase A2 (phosphatidylethanolamine, n-C12:0) (periplasm), EC 3.1.1.4
   H2O + phosphatidylethanolamine didodecanoyl → H+ + ddca + 1-Acyl-sn-glycero-3-phosphoethanolamine dodecanoyl  (cytosol)

171. Phospholipase A1 (phosphatidate, n-C12:0) (periplasm), EC 3.1.1.32
   H2O + 1,2-didodecanoyl-sn-glycerol 3-phosphate → H+ + ddca + 2-dodecanoyl-sn-glycerol 3-phosphate  (cytosol)

172. Phospholipase A2 (phosphatidate, n-C12:0) (periplasm), EC 3.1.1.4
   H2O + 1,2-didodecanoyl-sn-glycerol 3-phosphate → H+ + ddca + 1-dodecanoyl-sn-glycerol 3-phosphate  (cytosol)

173. 1-tetradecanoyl-sn-glycerol 3-phosphate O-acyltransferase (n-C12:0), EC 2.3.1.51
   Dodecanoyl-ACP + 1-dodecanoyl-sn-glycerol 3-phosphate → ACP + 1,2-didodecanoyl-sn-glycerol 3-phosphate  (cytosol)

174. diacylglycerol kinase (n-C14:0), EC 2.7.1.107
   ATP + 1,2-Diacyl-sn-glycerol ditetradecanoyl → ADP + 1,2-ditetradecanoyl-sn-glycerol 3-phosphate  (cytosol)

175. diacylglycerol kinase (n-C14:1), EC 2.7.1.107
   ATP + 1,2-Diacyl-sn-glycerol ditetradec-7-enoyl → ADP + 1,2-ditetradec-7-enoyl-sn-glycerol 3-phosphate  (cytosol)

176. diacylglycerol kinase (n-C16:0), EC 2.7.1.107
   ATP + 1,2-Diacyl-sn-glycerol dihexadecanoyl → ADP + 1,2-dihexadecanoyl-sn-glycerol 3-phosphate  (cytosol)

177. CDP-diacylglycerol synthetase (n-C16:0), EC 2.7.7.41
   CTP + 1,2-dihexadecanoyl-sn-glycerol 3-phosphate ⇌ PPi + CDP-1,2-dihexadecanoylglycerol  (cytosol)

178. Phosphatidylglycerol synthase (n-C16:0), EC 2.7.8.5
   Glycerol-3-phosphate + CDP-1,2-dihexadecanoylglycerol → CMP + Phosphatidylglycerophosphate dihexadecanoyl  (cytosol)

179. Phosphatidylserine syntase (n-C16:0), EC 2.7.8.8
   L-Serine + CDP-1,2-dihexadecanoylglycerol → CMP + H+ + phosphatidylserine dihexadecanoyl  (cytosol)

180. Phosphatidylserine decarboxylase (n-C16:0), EC 4.1.1.65
   2 H+ + phosphatidylserine dihexadecanoyl ⇌ CO2 + phosphatidylethanolamine dihexadecanoyl  (cytosol)

181. Phospholipase A1 (phosphatidylethanolamine, n-C16:0) (periplasm), EC 3.1.1.32
   H2O + phosphatidylethanolamine dihexadecanoyl → H+ + Palmitate + 2-Acyl-sn-glycero-3-phosphoethanolamine (n-C16:0)  (cytosol)

182. Phospholipase A2 (phosphatidylethanolamine, n-C16:0) (periplasm), EC 3.1.1.4
   H2O + phosphatidylethanolamine dihexadecanoyl → H+ + Palmitate + 1-Acyl-sn-glycero-3-phosphoethanolamine hexadecanoyl  (cytosol)

183. Phospholipase A1 (phosphatidate, n-C16:0) (periplasm), EC 3.1.1.32
   H2O + 1,2-dihexadecanoyl-sn-glycerol 3-phosphate → H+ + Palmitate + 2-hexadecanoyl-sn-glycerol 3-phosphate  (cytosol)

184. Phospholipase A2 (phosphatidate, n-C16:0) (periplasm), EC 3.1.1.4
   H2O + 1,2-dihexadecanoyl-sn-glycerol 3-phosphate → H+ + Palmitate + 1-hexadecanoyl-sn-glycerol 3-phosphate  (cytosol)

185. 1-hexadecanoyl-sn-glycerol 3-phosphate O-acyltransferase (n-C16:0), EC 2.3.1.51
   Palmitoyl-ACP + 1-hexadecanoyl-sn-glycerol 3-phosphate → ACP + 1,2-dihexadecanoyl-sn-glycerol 3-phosphate  (cytosol)

186. palmitoyl-1-acylglycerol-3-phosphate O-acyltransferase, EC 2.3.1.51
   Palmitoyl-CoA + 1-hexadecanoyl-sn-glycerol 3-phosphate → CoA + 1,2-dihexadecanoyl-sn-glycerol 3-phosphate  (cytosol)

187. diacylglycerol kinase (n-C16:1), EC 2.7.1.107
   ATP + 1,2-Diacyl-sn-glycerol dihexadec-9-enoyl → ADP + 1,2-dihexadec-9-enoyl-sn-glycerol 3-phosphate  (cytosol)

188. CDP-diacylglycerol synthetase (n-C16:1), EC 2.7.7.41
   CTP + 1,2-dihexadec-9-enoyl-sn-glycerol 3-phosphate ⇌ PPi + CDP-1,2-dihexadec-9-enoylglycerol  (cytosol)

189. Phosphatidylglycerol synthase (n-C16:1), EC 2.7.8.5
   Glycerol-3-phosphate + CDP-1,2-dihexadec-9-enoylglycerol ⇌ CMP + Phosphatidylglycerophosphate dihexadec-9-enoyl  (cytosol)

190. Phosphatidylserine syntase (n-C16:1), EC 2.7.8.8
   L-Serine + CDP-1,2-dihexadec-9-enoylglycerol → CMP + H+ + phosphatidylserine dihexadec-9-enoyl  (cytosol)

191. Phosphatidylserine decarboxylase (n-C16:1), EC 4.1.1.65
   2 H+ + phosphatidylserine dihexadec-9-enoyl ⇌ CO2 + phosphatidylethanolamine dihexadec-9enoyl  (cytosol)

192. Phospholipase A1 (phosphatidylethanolamine, n-C16:1) (periplasm), EC 3.1.1.32
   H2O + phosphatidylethanolamine dihexadec-9enoyl → H+ + hexadecenoate + 2-Acyl-sn-glycero-3-phosphoethanolamine hexadec-9-enoyl  (cytosol)

193. Phospholipase A2 (phosphatidylethanolamine, n-C16:1) (periplasm), EC 3.1.1.4
   H2O + phosphatidylethanolamine dihexadec-9enoyl → H+ + hexadecenoate + 1-Acyl-sn-glycero-3-phosphoethanolamine hexadec-9-enoyl  (cytosol)

194. Phospholipase A1 (phosphatidate, n-C16:1) (periplasm), EC 3.1.1.32
   H2O + 1,2-dihexadec-9-enoyl-sn-glycerol 3-phosphate → H+ + hexadecenoate + 2-hexadec-9-enoyl-sn-glycerol 3-phosphate  (cytosol)

195. Phospholipase A2 (phosphatidate, n-C16:1) (periplasm), EC 3.1.1.4
   H2O + 1,2-dihexadec-9-enoyl-sn-glycerol 3-phosphate → H+ + hexadecenoate + 1-hexadec-9-enoyl-sn-glycerol 3-phosphate  (cytosol)

196. 1-hexadec-7-enoyl-sn-glycerol 3-phosphate O-acyltransferase (n-C16:1), EC 2.3.1.51
   Hexadecenoyl-ACP + 1-hexadec-9-enoyl-sn-glycerol 3-phosphate → ACP + 1,2-dihexadec-9-enoyl-sn-glycerol 3-phosphate  (cytosol)

197. diacylglycerol kinase (n-C18:0), EC 2.7.1.107
   ATP + 1,2-Diacyl-sn-glycerol dioctadecanoyl → ADP + 1,2-dioctadecanoyl-sn-glycerol 3-phosphate  (cytosol)

198. CDP-diacylglycerol synthetase (n-C18:0), EC 2.7.7.41
   CTP + 1,2-dioctadecanoyl-sn-glycerol 3-phosphate ⇌ PPi + CDP-1,2-dioctadecanoylglycerol  (cytosol)

199. Phosphatidylglycerol synthase (n-C18:0), EC 2.7.8.5
   Glycerol-3-phosphate + CDP-1,2-dioctadecanoylglycerol ⇌ CMP + Phosphatidylglycerophosphate dioctadecanoyl  (cytosol)

200. Phosphatidylserine syntase (n-C18:0), EC 2.7.8.8
   L-Serine + CDP-1,2-dioctadecanoylglycerol → CMP + H+ + phosphatidylserine dioctadecanoyl  (cytosol)

201. Phosphatidylserine decarboxylase (n-C18:0), EC 4.1.1.65
   2 H+ + phosphatidylserine dioctadecanoyl ⇌ CO2 + phosphatidylethanolamine dioctadecanoyl  (cytosol)

202. Phospholipase A1 (phosphatidylethanolamine, n-C18:0) (periplasm), EC 3.1.1.32
   H2O + phosphatidylethanolamine dioctadecanoyl → H+ + ocdca + 2-Acyl-sn-glycero-3-phosphoethanolamine (n-C18:0)  (cytosol)

203. Phospholipase A1 (phosphatidate, n-C18:0) (periplasm), EC 3.1.1.32
   H2O + 1,2-dioctadecanoyl-sn-glycerol 3-phosphate → H+ + ocdca + 2-octadecanoyl-sn-glycerol 3-phosphate  (cytosol)

204. Phospholipase A2 (phosphatidate, n-C18:0) (periplasm), EC 3.1.1.4
   H2O + 1,2-dioctadecanoyl-sn-glycerol 3-phosphate → H+ + ocdca + 1-octadecanoyl-sn-glycerol 3-phosphate  (cytosol)

205. 1-octadecanoyl-sn-glycerol 3-phosphate O-acyltransferase (n-C18:0), EC 2.3.1.51
   Octadecanoyl-ACP + 1-octadecanoyl-sn-glycerol 3-phosphate → ACP + 1,2-dioctadecanoyl-sn-glycerol 3-phosphate  (cytosol)

206. stearoyl-1-acylglycerol-3-phosphate O-acyltransferase, EC 2.3.1.51
   strcoa + 1-octadecanoyl-sn-glycerol 3-phosphate → CoA + 1,2-dioctadecanoyl-sn-glycerol 3-phosphate  (cytosol)

207. diacylglycerol kinase (n-C18:1), EC 2.7.1.107
   ATP + 1,2-Diacyl-sn-glycerol dioctadec-11-enoyl → ADP + 1,2-dioctadec-11-enoyl-sn-glycerol 3-phosphate  (cytosol)

208. glycerol-3-phosphate acyltransferase (C12:0), EC 2.3.1.15
   Glycerol-3-phosphate + Dodecanoyl-ACP → ACP + 1-dodecanoyl-sn-glycerol 3-phosphate  (cytosol)

209. glycerol-3-phosphate acyltransferase (C14:0), EC 2.3.1.15
   Glycerol-3-phosphate + Myristoyl-ACP → ACP + 1-tetradecanoyl-sn-glycerol 3-phosphate  (cytosol)

210. glycerol-3-phosphate acyltransferase (C16:0), EC 2.3.1.15
   Glycerol-3-phosphate + Palmitoyl-ACP → ACP + 1-hexadecanoyl-sn-glycerol 3-phosphate  (cytosol)

211. glycerol-3-phosphate acyltransferase (C16:1), EC 2.3.1.15
   Glycerol-3-phosphate + Hexadecenoyl-ACP → ACP + 1-hexadec-9-enoyl-sn-glycerol 3-phosphate  (cytosol)

212. glycerol-3-phosphate acyltransferase (C18:0), EC 2.3.1.15
   Glycerol-3-phosphate + Octadecanoyl-ACP → ACP + 1-octadecanoyl-sn-glycerol 3-phosphate  (cytosol)

213. Lysyl-tRNA synthetase, EC 6.1.1.6
   ATP + L-Lysine + H+ + tRNA(Lys) → PPi + AMP + L-Lysine-tRNA (Lys)  (cytosol)

214. murein L,D-carboxypeptidase (murein5px4p) (periplasm), EC 3.4.17.13
   H2O + two disacharide linked murein units, pentapeptide crosslinked tetrapeptide (A2pm->D-ala) (middle of chain) ⇌ Ala-Ala + two disacharide linked murein units, tripeptide crosslinked tetrapeptide (A2pm->D-ala) (middle of chain)  (cytosol)

215. murein L,D-carboxypeptidase (murein5p5p) (periplasm), EC 3.4.17.13
   H2O + two linked disacharide pentapeptide murein units (uncrosslinked, middle of chain) ⇌ Ala-Ala + two linked disacharide pentapeptide and tripeptide murein units (uncrosslinked, middle of chain)  (cytosol)

216. murein L,D-carboxypeptidase (murein5px3p) (periplasm), EC 3.4.17.13
   H2O + two disacharide linked murein units, pentapeptide corsslinked tripeptide (A2pm->A2pm) (middle of chain) ⇌ Ala-Ala + two disacharide linked murein units, tripeptide crosslinked tripeptide (A2pm->A2pm) (middle of chain)  (cytosol)

217. 5'-nucleotidase (dIMP), EC 3.1.3.5
   H2O + dIMP → Phosphate + H+ + Deoxyinosine  (cytosol)

218. Nucleoside triphosphate tripolyhydrolase, EC 3.1.5.1
   H2O + GTP → H+ + Guanosine + Triphosphate  (cytosol)

219. Phospholipase A1 (phosphatidylglycerol, n-C12:0) (periplasm), EC 3.1.1.32
   H2O + Phosphatidylglycerol didodecanoyl → H+ + ddca + 2-Acyl-sn-glycero-3-phosphoglycerol dodecanoyl  (cytosol)

220. Phospholipase A1 (phosphatidylglycerol, n-C14:0) (periplasm), EC 3.1.1.32
   H2O + Phosphatidylglycerol ditetradecanoyl → H+ + Myristic acid + 2-Acyl-sn-glycero-3-phosphoglycerol tetradecanoyl  (cytosol)

221. Phospholipase A1 (phosphatidylglycerol, n-C14:1) (periplasm), EC 3.1.1.32
   H2O + Phosphatidylglycerol ditetradec-7-enoyl → H+ + tetradecenoate + 2-Acyl-sn-glycero-3-phosphoglycerol tetradec-7-enoyl  (cytosol)

222. Phospholipase A1 (phosphatidylglycerol, n-C16:0) (periplasm), EC 3.1.1.32
   H2O + Phosphatidylglycerol dihexadecanoyl → H+ + Palmitate + 2-Acyl-sn-glycero-3-phosphoglycerol hexadecanoyl  (cytosol)

223. Phospholipase A1 (phosphatidylglycerol, n-C16:1) (periplasm), EC 3.1.1.32
   H2O + Phosphatidylglycerol dihexadec-9-enoyl → H+ + hexadecenoate + 2-Acyl-sn-glycero-3-phosphoglycerol hexadec-9-enoyl  (cytosol)

224. Phospholipase A1 (phosphatidylglycerol, n-C18:0) (periplasm), EC 3.1.1.32
   H2O + Phosphatidylglycerol dioctadecanoyl → H+ + ocdca + 2-Acyl-sn-glycero-3-phosphoglycerol octadecanoyl  (cytosol)

225. Phospholipase A1 (phosphatidylglycerol, n-C18:1) (periplasm), EC 3.1.1.32
   H2O + Phosphatidylglycerol dioctadec-11-enoyl → H+ + octadecenoate + 2-Acyl-sn-glycero-3-phosphoglycerol octadec-11-enoyl  (cytosol)

226. Phospholipase A2 (phosphatidylglycerol, n-C12:0) (periplasm), EC 3.1.1.4
   H2O + Phosphatidylglycerol didodecanoyl → H+ + ddca + 1-Acyl-sn-glycero-3-phosphoglycerol dodecanoyl  (cytosol)

227. Phospholipase A2 (phosphatidylglycerol, n-C14:0) (periplasm), EC 3.1.1.4
   H2O + Phosphatidylglycerol ditetradecanoyl → H+ + Myristic acid + 1-Acyl-sn-glycero-3-phosphoglycerol tetradecanoyl  (cytosol)

228. Phospholipase A2 (phosphatidylglycerol, n-C14:1) (periplasm), EC 3.1.1.4
   H2O + Phosphatidylglycerol ditetradec-7-enoyl → H+ + tetradecenoate + 1-Acyl-sn-glycero-3-phosphoglycerol tetradec-7-enoyl  (cytosol)

229. Phospholipase A2 (phosphatidylglycerol, n-C16:0) (periplasm), EC 3.1.1.4
   H2O + Phosphatidylglycerol dihexadecanoyl → H+ + Palmitate + 1-Acyl-sn-glycero-3-phosphoglycerol hexadecanoyl  (cytosol)

230. Phospholipase A2 (phosphatidylglycerol, n-C16:1) (periplasm), EC 3.1.1.4
   H2O + Phosphatidylglycerol dihexadec-9-enoyl → H+ + hexadecenoate + 1-Acyl-sn-glycero-3-phosphoglycerol hexadec-9-enoyl  (cytosol)

231. Phospholipase A2 (phosphatidylglycerol, n-C18:0) (periplasm), EC 3.1.1.4
   H2O + Phosphatidylglycerol dioctadecanoyl → H+ + ocdca + 1-Acyl-sn-glycero-3-phosphoglycerol octadecanoyl  (cytosol)

232. Phospholipase A2 (phosphatidylglycerol, n-C18:1) (periplasm), EC 3.1.1.4
   H2O + Phosphatidylglycerol dioctadec-11-enoyl → H+ + octadecenoate + 1-Acyl-sn-glycero-3-phosphoglycerol octadec-11-enoyl  (cytosol)

233. polyphosphate kinase, EC 2.7.4.1
   ATP + Phosphate + H+ ⇌ ADP + PPi  (cytosol)

234. Sulfate adenyltransferase, EC 2.7.7.4
   H2O + ATP + GTP + Sulfate → Phosphate + PPi + GDP + APS  (cytosol)

235. UDP-N-acetyl-D-glucosamine pyrophosphohydrolase (periplasm), EC 3.6.1.45
   H2O + UDP-N-acetylglucosamine → UMP + N-Acetyl-D-glucosamine1-phosphate  (cytosol)

236. UDP-N-acetylglucosamine diphosphorylase, EC 2.7.7.23
   UTP + N-Acetyl-D-glucosamine1-phosphate ⇌ PPi + UDP-N-acetyl-D-galactosamine  (cytosol)

237. UDP-N-acetyl-D-galactosamine pyrophosphohydrolase (periplasm), EC 3.6.1.45
   H2O + UDP-N-acetyl-D-galactosamine → UMP + N-Acetyl-D-galactosamine 1-phosphate  (cytosol)

238. UDPgalactose pyrophosphohydrolase, EC 3.6.1.45
   H2O + UDP-galactose → UMP + D-Galactose 1-phosphate  (cytosol)

239. UDP-D-glucuronate pyrophosphohydrolase (periplasm), EC 3.6.1.45
   H2O + UDPglucuronate → UMP + D-Glucuronate 1-phosphate  (cytosol)

240. glutamate-5-semialdehyde dehydrogenase, EC 1.2.1.41
   NADH + L-Glutamyl 5-phosphate ⇌ NAD + Phosphate + L-Glutamate5-semialdehyde  (cytosol)

241. NADH dehydrogenase, mitochondrial, EC 1.6.99.3
   NADH + H+ + Ubiquinone-6 → NAD + Ubiquinol-6  (cytosol)

242. biotin synthase, EC 2.8.1.6
   S + Dethiobiotin → 2 H+ + BIOT  (cytosol)

243. ATP adenylyltransferase, EC 2.7.7.53
   GDP + GTP ⇌ Phosphate + H+ + GppppG  (cytosol)

244. ATP adenylyltransferase, EC 2.7.7.53
   Phosphate + H+ + P1-(5'-adenosyl),P4-(5'-guanosyl) tetraphosphate → ADP + GTP  (cytosol)

245. mevalonate kinase (ctp), EC 2.7.1.36
   CTP + Mevalonic acid → CDP + 5-phosphomevalonate  (cytosol)

246. cytochrome P450 lanosterol 14-alpha-demethylase, EC 1.14.14.1
   3 NADPH + 3 O2 + 2 H+ + Lanosterol → 4 H2O + 3 NADP + Formate + 4,4-dimethylcholesta-8,14,24-trienol  (cytosol)

247. 4-amino-5-hydroxymethyl-2-methylpyrimidine synthetase
   AIR → Phosphate + Glycolaldehyde + Toxopyrimidine  (cytosol)

248. hydroxymethylpyrimidine kinase (CTP)
   CTP + Toxopyrimidine → CDP + 4-Amino-5-phosphomethyl-2-methylpyrimidine  (cytosol)

249. dihydroxy-acid dehydratase (2,3-dihydroxy-3-methylpentanoate), EC 4.2.1.9
   2,3-Dihydroxy-3-methylvalerate → H2O + (R)-2-Oxo-3-methylpentanoate  (cytosol)

250. NAD kinase (GTP), EC 2.7.1.23
   NAD + GTP → NADP + GDP  (cytosol)

251. NAD kinase (dTTP), EC 2.7.1.23
   NAD + TTP → NADP + dTDP  (cytosol)

252. 2,3-diketo-5-methylthio-1-phosphopentane degradation reaction
   3 H2O + 2,3-diketo5-methylthio-1-phosphopentane → Phosphate + Formate + 7 H+ + 4-methylthio 2-oxobutyrate  (cytosol)

253. Phosphatidylserine syntase (Ecoli), EC 2.7.8.8
   L-Serine + CDP-diacylglycerol → CMP + phosphatidylserine (Ecoli)  (cytosol)

254. Phosphatidylserine decarboxylase (Ecoli), EC 4.1.1.65
   H+ + phosphatidylserine (Ecoli) → CO2 + Phosphatidylethanolamine (Ecoli)  (cytosol)

255. palmitoyl-glycerol-3-phosphate O-acyltransferase, EC 2.3.1.15
   Glycerol-3-phosphate + Palmitoyl-CoA → CoA + 1-hexadecanoyl-sn-glycerol 3-phosphate  (cytosol)

256. isoheptadecanoyl-glycerol-3-phosphate O-acyltransferase, EC 2.3.1.15
   Glycerol-3-phosphate + fa11coa → CoA + 1-isoheptadecanoyl-sn-glycerol 3-phosphate  (cytosol)

257. isoheptadecanoyl-1-acylglycerol-3-phosphate O-acyltransferase, EC 2.3.1.51
   fa11coa + 1-isoheptadecanoyl-sn-glycerol 3-phosphate → CoA + 1,2-diisoheptadecanoyl-sn-glycerol 3-phosphate  (cytosol)

258. isoheptadecanoyl-phosphatidate cytidylyltransferase, EC 2.7.7.41
   CTP + 1,2-diisoheptadecanoyl-sn-glycerol 3-phosphate ⇌ PPi + CDP-1,2-diisoheptadecanoylglycerol  (cytosol)

259. isoheptadecanoyl-CDPdiacylglycerol-serine O-phosphatidyltransferase, EC 2.7.8.8
   L-Serine + CDP-1,2-diisoheptadecanoylglycerol → CMP + H+ + Diisoheptadecanoylphosphatidylserine  (cytosol)

260. isoheptadecanoyl-CDPdiacylglycerol:sn-glycerol-3-phosphate 3-phosphatidyltransferase, EC 2.7.8.5
   Glycerol-3-phosphate + CDP-1,2-diisoheptadecanoylglycerol → CMP + Diisoheptadecanoylphosphatidylglycerophosphate  (cytosol)

261. anteisoheptadecanoyl-glycerol-3-phosphate O-acyltransferase, EC 2.3.1.15
   Glycerol-3-phosphate + fa12coa → CoA + 1-anteisoheptadecanoyl-sn-glycerol 3-phosphate  (cytosol)

262. anteisoheptadecanoyl-1-acylglycerol-3-phosphate O-acyltransferase, EC 2.3.1.51
   fa12coa + 1-anteisoheptadecanoyl-sn-glycerol 3-phosphate → CoA + 1,2-dianteisoheptadecanoyl-sn-glycerol 3-phosphate  (cytosol)

263. anteisoheptadecanoyl-phosphatidate cytidylyltransferase, EC 2.7.7.41
   CTP + 1,2-dianteisoheptadecanoyl-sn-glycerol 3-phosphate ⇌ PPi + CDP-1,2-dianteisoheptadecanoylglycerol  (cytosol)

264. anteisoheptadecanoyl-CDPdiacylglycerol-serine O-phosphatidyltransferase, EC 2.7.8.8
   L-Serine + CDP-1,2-dianteisoheptadecanoylglycerol → CMP + H+ + Dianteisoheptadecanoylphosphatidylserine  (cytosol)

265. anteisoheptadecanoyl-CDPdiacylglycerol:sn-glycerol-3-phosphate 3-phosphatidyltransferase, EC 2.7.8.5
   Glycerol-3-phosphate + CDP-1,2-dianteisoheptadecanoylglycerol → CMP + Dianteisoheptadecanoylphosphatidylglycerophosphate  (cytosol)

266. isotetradecanoyl-glycerol-3-phosphate O-acyltransferase, EC 2.3.1.15
   Glycerol-3-phosphate + fa1coa → CoA + 1-isotetradecanoyl-sn-glycerol 3-phosphate  (cytosol)

267. isotetradecanoyl-1-acylglycerol-3-phosphate O-acyltransferase, EC 2.3.1.51
   fa1coa + 1-isotetradecanoyl-sn-glycerol 3-phosphate → CoA + 1,2-diisotetradecanoyl-sn-glycerol 3-phosphate  (cytosol)

268. isotetradecanoyl-phosphatidate cytidylyltransferase, EC 2.7.7.41
   CTP + 1,2-diisotetradecanoyl-sn-glycerol 3-phosphate ⇌ PPi + CDP-1,2-diisotetradecanoylglycerol  (cytosol)

269. isotetradecanoyl-CDPdiacylglycerol-serine O-phosphatidyltransferase, EC 2.7.8.8
   L-Serine + CDP-1,2-diisotetradecanoylglycerol → CMP + H+ + Diisotetradecanoylphosphatidylserine  (cytosol)

270. isotetradecanoyl-CDPdiacylglycerol:sn-glycerol-3-phosphate 3-phosphatidyltransferase, EC 2.7.8.5
   Glycerol-3-phosphate + CDP-1,2-diisotetradecanoylglycerol → CMP + Diisotetradecanoylphosphatidylglycerophosphate  (cytosol)

271. isopentadecanoyl-glycerol-3-phosphate O-acyltransferase, EC 2.3.1.15
   Glycerol-3-phosphate + fa3coa → CoA + 1-isopentadecanoyl-sn-glycerol 3-phosphate  (cytosol)

272. isopentadecanoyl-1-acylglycerol-3-phosphate O-acyltransferase, EC 2.3.1.51
   fa3coa + 1-isopentadecanoyl-sn-glycerol 3-phosphate → CoA + 1,2-diisopentadecanoyl-sn-glycerol 3-phosphate  (cytosol)

273. isopentadecanoyl-phosphatidate cytidylyltransferase, EC 2.7.7.41
   CTP + 1,2-diisopentadecanoyl-sn-glycerol 3-phosphate ⇌ PPi + CDP-1,2-diisopentadecanoylglycerol  (cytosol)

274. isopentadecanoyl-CDPdiacylglycerol-serine O-phosphatidyltransferase, EC 2.7.8.8
   L-Serine + CDP-1,2-diisopentadecanoylglycerol → CMP + H+ + Diisopentadecanoylphosphatidylserine  (cytosol)

275. isopentadecanoyl-CDPdiacylglycerol:sn-glycerol-3-phosphate 3-phosphatidyltransferase, EC 2.7.8.5
   Glycerol-3-phosphate + CDP-1,2-diisopentadecanoylglycerol → CMP + Diisopentadecanoylphosphatidylglycerophosphate  (cytosol)

276. anteisopentadecanoyl-glycerol-3-phosphate O-acyltransferase, EC 2.3.1.15
   Glycerol-3-phosphate + fa4coa → CoA + 1-anteisopentadecanoyl-sn-glycerol 3-phosphate  (cytosol)

277. anteisopentadecanoyl-1-acylglycerol-3-phosphate O-acyltransferase, EC 2.3.1.51
   fa4coa + 1-anteisopentadecanoyl-sn-glycerol 3-phosphate → CoA + 1,2-dianteisopentadecanoyl-sn-glycerol 3-phosphate  (cytosol)

278. anteisopentadecanoyl-phosphatidate cytidylyltransferase, EC 2.7.7.41
   CTP + 1,2-dianteisopentadecanoyl-sn-glycerol 3-phosphate ⇌ PPi + CDP-1,2-dianteisopentadecanoylglycerol  (cytosol)

279. anteisopentadecanoyl-CDPdiacylglycerol-serine O-phosphatidyltransferase, EC 2.7.8.8
   L-Serine + CDP-1,2-dianteisopentadecanoylglycerol → CMP + H+ + Dianteisopentadecanoylphosphatidylserine  (cytosol)

280. anteisopentadecanoyl-CDPdiacylglycerol:sn-glycerol-3-phosphate 3-phosphatidyltransferase, EC 2.7.8.5
   Glycerol-3-phosphate + CDP-1,2-dianteisopentadecanoylglycerol → CMP + Dianteisopentadecanoylphosphatidylglycerophosphate  (cytosol)

281. isohexadecanoyl-glycerol-3-phosphate O-acyltransferase, EC 2.3.1.15
   Glycerol-3-phosphate + fa6coa → CoA + 1-isohexadecanoyl-sn-glycerol 3-phosphate  (cytosol)

282. isohexadecanoyl-1-acylglycerol-3-phosphate O-acyltransferase, EC 2.3.1.51
   fa6coa + 1-isohexadecanoyl-sn-glycerol 3-phosphate → CoA + 1,2-diisohexadecanoyl-sn-glycerol 3-phosphate  (cytosol)

283. isohexadecanoyl-phosphatidate cytidylyltransferase, EC 2.7.7.41
   CTP + 1,2-diisohexadecanoyl-sn-glycerol 3-phosphate ⇌ PPi + CDP-1,2-diisohexadecanoylglycerol  (cytosol)

284. isohexadecanoyl-CDPdiacylglycerol-serine O-phosphatidyltransferase, EC 2.7.8.8
   L-Serine + CDP-1,2-diisohexadecanoylglycerol → CMP + H+ + Diisohexadecanoylphosphatidylserine  (cytosol)

285. isohexadecanoyl-CDPdiacylglycerol:sn-glycerol-3-phosphate 3-phosphatidyltransferase, EC 2.7.8.5
   Glycerol-3-phosphate + CDP-1,2-diisohexadecanoylglycerol → CMP + Diisohexadecanoylphosphatidylglycerophosphate  (cytosol)

286. isoheptadecanoyl-phosphatidylserine decarboxylase, EC 4.1.1.65
   CO2 + Diisoheptadecanoylphosphatidylethanolamine → 2 H+ + Diisoheptadecanoylphosphatidylserine  (cytosol)

287. anteisoheptadecanoyl-phosphatidylserine decarboxylase, EC 4.1.1.65
   CO2 + Dianteisoheptadecanoylphosphatidylethanolamine → 2 H+ + Dianteisoheptadecanoylphosphatidylserine  (cytosol)

288. isotetradecanoyl-phosphatidylserine decarboxylase, EC 4.1.1.65
   CO2 + Diisotetradecanoylphosphatidylethanolamine → 2 H+ + Diisotetradecanoylphosphatidylserine  (cytosol)

289. isopentadecanoyl-phosphatidylserine decarboxylase, EC 4.1.1.65
   CO2 + Diisopentadecanoylphosphatidylethanolamine → 2 H+ + Diisopentadecanoylphosphatidylserine  (cytosol)

290. anteisopentadecanoyl-phosphatidylserine decarboxylase, EC 4.1.1.65
   CO2 + Dianteisopentadecanoylphosphatidylethanolamine → 2 H+ + Dianteisopentadecanoylphosphatidylserine  (cytosol)

291. isohexadecanoyl-phosphatidylserine decarboxylase, EC 4.1.1.65
   CO2 + Diisohexadecanoylphosphatidylethanolamine → 2 H+ + Diisohexadecanoylphosphatidylserine  (cytosol)

292. isoheptadecanoyl-Diacylglycerol kinase, EC 2.7.1.107
   ATP + 1,2-Diisoheptadecanoyl-sn-glycerol → ADP + 1,2-diisoheptadecanoyl-sn-glycerol 3-phosphate  (cytosol)

293. anteisoheptadecanoyl-Diacylglycerol kinase, EC 2.7.1.107
   ATP + 1,2-Dianteisoheptadecanoyl-sn-glycerol → ADP + 1,2-dianteisoheptadecanoyl-sn-glycerol 3-phosphate  (cytosol)

294. isotetradecanoyl-Diacylglycerol kinase, EC 2.7.1.107
   ATP + 1,2-Diisotetradecanoyl-sn-glycerol → ADP + 1,2-diisotetradecanoyl-sn-glycerol 3-phosphate  (cytosol)

295. isopentadecanoyl-Diacylglycerol kinase, EC 2.7.1.107
   ATP + 1,2-Diisopentadecanoyl-sn-glycerol → ADP + 1,2-diisopentadecanoyl-sn-glycerol 3-phosphate  (cytosol)

296. anteisopentadecanoyl-Diacylglycerol kinase, EC 2.7.1.107
   ATP + 1,2-Dianteisopentadecanoyl-sn-glycerol → ADP + 1,2-dianteisopentadecanoyl-sn-glycerol 3-phosphate  (cytosol)

297. isohexadecanoyl-Diacylglycerol kinase, EC 2.7.1.107
   ATP + 1,2-Diisohexadecanoyl-sn-glycerol → ADP + 1,2-diisohexadecanoyl-sn-glycerol 3-phosphate  (cytosol)

298. 3-dehydroquinate dehydratase
   5-Dehydroquinate → H2O + 5-Dehydroshikimate  (cytosol)

299. Shikimate:NADP+ 5-oxidoreductase, EC 1.1.1.25
   NADPH + H+ + 5-Dehydroshikimate → NADP + Shikimate  (cytosol)

300. para-aminobenzoate synthetase component II
   L-Glutamine + Chorismate → Pyruvate + L-Glutamate + H+ + ABEE  (cytosol)

301. S-Adenosyl-L-methionine:tRNA (uracil-5-)-methyltransferase, EC 2.1.1.35
   S-Adenosyl-L-methionine + tRNA uridine → S-Adenosyl-homocysteine + H+ + tRNA containing thymine  (cytosol)

302. S-Adenosyl-L-methionine:tRNA (guanine-N1-)-methyltransferase, EC 2.1.1.31
   S-Adenosyl-L-methionine + tRNA guanine → S-Adenosyl-homocysteine + H+ + tRNA containing N1-methylguanine  (cytosol)

303. S-Adenosyl-L-methionine:tRNA (guanine-N7-)-methyltransferase, EC 2.1.1.33
   S-Adenosyl-L-methionine + tRNA guanine → S-Adenosyl-homocysteine + tRNA containing N7-methylguanine  (cytosol)

304. rxn11600, EC 1.1.1.-
   NAD + 2-Dehydro-3-deoxy-D-xylonate ⇌ NADH + H+ + 5-Hydroxy-2,4-dioxopentanoate  (cytosol)

305. rxn11554, EC 3.7.1.-
   H2O + 5-Hydroxy-2,4-dioxopentanoate → Pyruvate + H+ + Glycolate  (cytosol)

306. 4-(phosphonooxy)threonine:NAD oxidoreductase, EC 1.1.1.262
   NAD + 4-(Phosphonooxy)-threonine ⇌ NADH + CO2 + 3-Amino-2-oxopropyl phosphate  (cytosol)

307. S-Adenosyl-L-methionine:tRNA (uracil-5-)-methyltransferase, EC 2.1.1.35
   S-Adenosyl-L-methionine + tRNA UpsiC → S-Adenosyl-homocysteine + H+ + tRNA TpsiC  (cytosol)

308. Plasmenylcholine 2-acylhydrolase, EC 3.1.1.4
   H2O + Plasmenylcholine → Carboxylic acid + H+ + 1-Alkenylglycerophosphocholine  (cytosol)

309. 5-methyltetrahydropteroyltri-l-glutamate synthesis
   NADH + L-Serine + H+ + Tetrahydropteroyltri-L-glutamate → H2O + NAD + Glycine + 5-Methyltetrahydropteroyltri-L-glutamate  (cytosol)

310. ferrochelatase
   Fe2+ + Protoporphyrin ⇌ Heme + 2 H+  (cytosol)

311. adenine phosphoribosyltransferase, EC 2.4.2.7
   PPi + AICAR ⇌ PRPP + C04051  (cytosol)

312. 5',5'''-P-1,P-4-tetraphosphate phosphorylase
   H2O + Phosphate + AppppA → ADP + GTP + H+  (cytosol)

313. Spermidine synthase
   S-Adenosyl-L-methionine + Putrescine → CO2 + 5-Methylthioadenosine + Spermidine  (cytosol)

314. 3-Hydroxybutyryl-CoA-hydratase
   H2O + Crotonyl-CoA ⇌ 3-Hydroxybutyryl-CoA  (cytosol)

315. 3-Hydroxybutyryl-CoA-reductase
   NAD + 3-Hydroxybutyryl-CoA ⇌ NADH + H+ + Acetoacetyl-CoA  (cytosol)

316. dihydroorotate dehydrogenase, EC 1.3.99.11
   S-Dihydroorotate + methylmenaquinone 7 → Orotate + methymenaquinol 7  (cytosol)

317. NADH dehydrogenase (methylmenaquinone7 & no proton), EC 1.6.99.3
   NADH + H+ + methylmenaquinone 7 → NAD + methymenaquinol 7  (cytosol)

318. proline oxidase, EC 1.5.1.2
   L-Proline + Ubiquinone-8 → H+ + 1-Pyrroline-5-carboxylate + Ubiquinol-8  (cytosol)

319. Peptidoglycan subunit synthesis
   2 Undecaprenyl-diphospho-N-acetylmuramoyl--N-acetylglucosamine-L-ala-D-glu-meso-2-6-diaminopimeloyl-D-ala-D-ala → 2 H+ + 2 Bactoprenyl diphosphate + two linked disacharide pentapeptide murein units (uncrosslinked, middle of chain)  (cytosol)

320. [enzyme]-S-sulfanylcysteine:tRNA-uridine sulfurtransferase(ATP-hydrolysing), EC 2.8.1.4
   ATP + tRNA uridine + C15812 ⇌ PPi + AMP + C15811 + tRNA containing s2U  (cytosol)

321. Alditol:NAD+ 1-oxidoreductase, EC 1.1.1.21
   NADH + H+ + Aldose → NAD + Alditol  (cytosol)

322. Alditol:NADP+ 1-oxidoreductase, EC 1.1.1.21
   NADP + Alditol ⇌ NADPH + H+ + Aldose  (cytosol)

323. flavodoxin reductase (NADPH), EC 1.18.1.2
   NADPH + H+ + flavodoxin (oxidized) ⇌ NADP + flavodoxin (reduced)  (cytosol)

324. ribonucleoside-triphosphate reductase (ATP) (flavodoxin)
   ATP + flavodoxin (reduced) ⇌ H2O + dATP + flavodoxin (oxidized)  (cytosol)

325. rxn90003, EC 2.7.2.3
   H+ + dATP + 3-Phosphoglycerate ⇌ dADP + 1,3-Bisphospho-D-glycerate  (cytosol)

326. rxn90002, EC 2.7.2.3
   H+ + 3-Phosphoglycerate + dGTP ⇌ 1,3-Bisphospho-D-glycerate + dGDP  (cytosol)

327. ribonucleoside-triphosphate reductase (GTP) (flavodoxin)
   GTP + flavodoxin (reduced) ⇌ H2O + dGTP + flavodoxin (oxidized)  (cytosol)

328. NAD kinase (dGTP), EC 2.7.1.23
   NAD + dGTP → NADP + dGDP  (cytosol)

329. ribonucleoside-triphosphate reductase (CTP) (flavodoxin)
   CTP + flavodoxin (reduced) ⇌ H2O + dCTP + flavodoxin (oxidized)  (cytosol)

330. ribonucleoside-triphosphate reductase (UTP) (flavodoxin)
   UTP + flavodoxin (reduced) ⇌ H2O + dUTP + flavodoxin (oxidized)  (cytosol)

331. indolepyruvate ferredoxin oxidoreductase (hydroxyphenylpyvurate)
   CoA + p-hydroxyphenylpyruvate + 2 ferredoxin (oxidized) 2[4Fe-4S] ⇌ CO2 + H+ + 4-Hydroxyphenylacetyl-CoA + 2 ferredoxin (reduced) 2[4Fe-4S]  (cytosol)

332. Ech Hydrogenase
   ferredoxin (reduced) 2[4Fe-4S] ⇌ ferredoxin (oxidized) 2[4Fe-4S]  (cytosol)

333. Delta(3,5)-Delta(2,4)-dienoyl-CoA isomerase
   trans-3-C18-CoA ⇌ trans-2-C18-CoA  (cytosol)

334. Enoyl reductase TSC13
   NADPH + H+ + trans-2-C18-CoA ⇌ NADP + octadecanoyl-CoA  (cytosol)

335. Acyl-CoA desaturase 1
   O2 + 2 H+ + octadecanoyl-CoA ⇌ 2 H2O + octadecanoyl-9-ene-CoA  (cytosol)

336. Acyl-coenzyme A oxidase
   O2 + octadecanoyl-9-ene-CoA ⇌ H2O2 + trans-2-C181-CoA  (cytosol)

337. Peroxisomal 2,4-dienoyl-CoA reductase SPS19
   NADPH + H+ + trans-2-C181-CoA ⇌ NADP + trans-3-C18-CoA  (cytosol)